Pathway: Metabolic pathways - Clostridium botulinum A ATCC 3502 (part 1 of 5)
KEGG pathway cbo01100
Organism: Clostridium botulinum A ATCC 3502 (Prokaryotes > Bacteria > Clostridia > Clostridium)
Projected from a reference pathway through KEGG orthologs, so not all of it need apply to this organism.
Only part of this genome's gene assignments is listed here.
Class: Pathway map

Fatty acid biosynthesis, elongation (module M00083, complete in this genome)
Step 1: Acetyl-[acyl-carrier protein] + Malonyl-[acyl-carrier protein] <=> Acetoacetyl-[acp]. Acetyl-[acyl-carrier protein] + Malonyl-[acyl-carrier protein] <=> Acetoacetyl-[acp] + CO2 + Acyl-carrier protein (R04355, EC 2.3.1.179). Catalysed by 3-oxoacyl-[acyl-carrier-protein] synthase II: fabF (CBO3599).
Step 2: Acetoacetyl-[acp] <=> (3R)-3-Hydroxybutanoyl-[acyl-carrier protein]. (3R)-3-Hydroxybutanoyl-[acyl-carrier protein] + NADP+ <=> Acetoacetyl-[acp] + NADPH + H+ (R04533, EC 1.1.1.100). Catalysed by 3-oxoacyl-[acyl-carrier protein] reductase: CBO0502, fabG (CBO3600).
Step 3: (3R)-3-Hydroxybutanoyl-[acyl-carrier protein] <=> But-2-enoyl-[acyl-carrier protein]. (3R)-3-Hydroxybutanoyl-[acyl-carrier protein] <=> But-2-enoyl-[acyl-carrier protein] + H2O (R04428, EC 4.2.1.59). Catalysed by 3-hydroxyacyl-[acyl-carrier-protein] dehydratase: fabZ (CBO3597).
Step 4: But-2-enoyl-[acyl-carrier protein] <=> Butyryl-[acp]. Butyryl-[acp] + NAD+ <=> But-2-enoyl-[acyl-carrier protein] + NADH + H+ (R04429, EC 1.3.1.9). Catalysed by enoyl-[acyl-carrier protein] reductase II: CBO3602.
Step 5: Butyryl-[acp] + Malonyl-[acyl-carrier protein] <=> 3-Oxohexanoyl-[acp]. Butyryl-[acp] + Malonyl-[acyl-carrier protein] <=> 3-Oxohexanoyl-[acp] + CO2 + Acyl-carrier protein (R04952, EC 2.3.1.179). Catalysed by 3-oxoacyl-[acyl-carrier-protein] synthase II: fabF.
Step 6: 3-Oxohexanoyl-[acp] <=> (3R)-3-Hydroxyhexanoyl-[acyl-carrier protein]. (3R)-3-Hydroxyhexanoyl-[acyl-carrier protein] + NADP+ <=> 3-Oxohexanoyl-[acp] + NADPH + H+ (R04953, EC 1.1.1.100). Catalysed by 3-oxoacyl-[acyl-carrier protein] reductase: CBO0502, fabG.
Step 7: (3R)-3-Hydroxyhexanoyl-[acyl-carrier protein] <=> trans-Hex-2-enoyl-[acp]. (3R)-3-Hydroxyhexanoyl-[acyl-carrier protein] <=> trans-Hex-2-enoyl-[acp] + H2O (R04954, EC 4.2.1.59). Catalysed by 3-hydroxyacyl-[acyl-carrier-protein] dehydratase: fabZ.
Step 8: trans-Hex-2-enoyl-[acp] <=> Hexanoyl-[acp]. Hexanoyl-[acp] + NAD+ <=> trans-Hex-2-enoyl-[acp] + NADH + H+ (R04955, EC 1.3.1.9). Catalysed by enoyl-[acyl-carrier protein] reductase II: CBO3602.
Step 9: Hexanoyl-[acp] + Malonyl-[acyl-carrier protein] <=> 3-Oxooctanoyl-[acp]. Hexanoyl-[acp] + Malonyl-[acyl-carrier protein] <=> 3-Oxooctanoyl-[acp] + CO2 + Acyl-carrier protein (R04957, EC 2.3.1.179). Catalysed by 3-oxoacyl-[acyl-carrier-protein] synthase II: fabF.
Step 10: 3-Oxooctanoyl-[acp] <=> (3R)-3-Hydroxyoctanoyl-[acyl-carrier protein]. (3R)-3-Hydroxyoctanoyl-[acyl-carrier protein] + NADP+ <=> 3-Oxooctanoyl-[acp] + NADPH + H+ (R04536, EC 1.1.1.100). Catalysed by 3-oxoacyl-[acyl-carrier protein] reductase: CBO0502, fabG.
Step 11: (3R)-3-Hydroxyoctanoyl-[acyl-carrier protein] <=> trans-Oct-2-enoyl-[acp]. (3R)-3-Hydroxyoctanoyl-[acyl-carrier protein] <=> trans-Oct-2-enoyl-[acp] + H2O (R04537, EC 4.2.1.59). Catalysed by 3-hydroxyacyl-[acyl-carrier-protein] dehydratase: fabZ.
Step 12: trans-Oct-2-enoyl-[acp] <=> Octanoyl-[acp]. Octanoyl-[acp] + NAD+ <=> trans-Oct-2-enoyl-[acp] + NADH + H+ (R04958, EC 1.3.1.9). Catalysed by enoyl-[acyl-carrier protein] reductase II: CBO3602.
Step 13: Octanoyl-[acp] + Malonyl-[acyl-carrier protein] <=> 3-Oxodecanoyl-[acp]. Octanoyl-[acp] + Malonyl-[acyl-carrier protein] <=> 3-Oxodecanoyl-[acp] + CO2 + Acyl-carrier protein (R04960, EC 2.3.1.179). Catalysed by 3-oxoacyl-[acyl-carrier-protein] synthase II: fabF.
Step 14: 3-Oxodecanoyl-[acp] <=> (3R)-3-Hydroxydecanoyl-[acyl-carrier protein]. (3R)-3-Hydroxydecanoyl-[acyl-carrier protein] + NADP+ <=> 3-Oxodecanoyl-[acp] + NADPH (R04534, EC 1.1.1.100). Catalysed by 3-oxoacyl-[acyl-carrier protein] reductase: CBO0502, fabG.
Step 15: (3R)-3-Hydroxydecanoyl-[acyl-carrier protein] <=> trans-Dec-2-enoyl-[acp]. (3R)-3-Hydroxydecanoyl-[acyl-carrier protein] <=> trans-Dec-2-enoyl-[acp] + H2O (R04535, EC 4.2.1.59). Catalysed by 3-hydroxyacyl-[acyl-carrier-protein] dehydratase: fabZ.
Step 16: trans-Dec-2-enoyl-[acp] <=> Decanoyl-[acp]. Decanoyl-[acp] + NAD+ <=> trans-Dec-2-enoyl-[acp] + NADH + H+ (R04961, EC 1.3.1.9). Catalysed by enoyl-[acyl-carrier protein] reductase II: CBO3602.
Step 17: Decanoyl-[acp] + Malonyl-[acyl-carrier protein] <=> 3-Oxododecanoyl-[acp]. Decanoyl-[acp] + Malonyl-[acyl-carrier protein] <=> 3-Oxododecanoyl-[acp] + CO2 + Acyl-carrier protein (R04963, EC 2.3.1.179). Catalysed by 3-oxoacyl-[acyl-carrier-protein] synthase II: fabF.
Step 18: 3-Oxododecanoyl-[acp] <=> (3R)-3-Hydroxydodecanoyl-[acyl-carrier protein]. (3R)-3-Hydroxydodecanoyl-[acyl-carrier protein] + NADP+ <=> 3-Oxododecanoyl-[acp] + NADPH + H+ (R04964, EC 1.1.1.100). Catalysed by 3-oxoacyl-[acyl-carrier protein] reductase: CBO0502, fabG.
Step 19: (3R)-3-Hydroxydodecanoyl-[acyl-carrier protein] <=> trans-Dodec-2-enoyl-[acp]. (3R)-3-Hydroxydodecanoyl-[acyl-carrier protein] <=> trans-Dodec-2-enoyl-[acp] + H2O (R04965, EC 4.2.1.59). Catalysed by 3-hydroxyacyl-[acyl-carrier-protein] dehydratase: fabZ.
Step 20: trans-Dodec-2-enoyl-[acp] <=> Dodecanoyl-[acyl-carrier protein]. Dodecanoyl-[acyl-carrier protein] + NAD+ <=> trans-Dodec-2-enoyl-[acp] + NADH + H+ (R04724, EC 1.3.1.9). Catalysed by enoyl-[acyl-carrier protein] reductase II: CBO3602.
Step 21: Dodecanoyl-[acyl-carrier protein] + Malonyl-[acyl-carrier protein] <=> 3-Oxotetradecanoyl-[acp]. Dodecanoyl-[acyl-carrier protein] + Malonyl-[acyl-carrier protein] <=> 3-Oxotetradecanoyl-[acp] + CO2 + Acyl-carrier protein (R04726, EC 2.3.1.179). Catalysed by 3-oxoacyl-[acyl-carrier-protein] synthase II: fabF.
Step 22: 3-Oxotetradecanoyl-[acp] <=> (3R)-3-Hydroxytetradecanoyl-[acyl-carrier protein]. (3R)-3-Hydroxytetradecanoyl-[acyl-carrier protein] + NADP+ <=> 3-Oxotetradecanoyl-[acp] + NADPH + H+ (R04566, EC 1.1.1.100). Catalysed by 3-oxoacyl-[acyl-carrier protein] reductase: CBO0502, fabG.
Step 23: (3R)-3-Hydroxytetradecanoyl-[acyl-carrier protein] <=> trans-Tetradec-2-enoyl-[acp]. (3R)-3-Hydroxytetradecanoyl-[acyl-carrier protein] <=> trans-Tetradec-2-enoyl-[acp] + H2O (R04568, EC 4.2.1.59). Catalysed by 3-hydroxyacyl-[acyl-carrier-protein] dehydratase: fabZ.
Step 24: trans-Tetradec-2-enoyl-[acp] <=> Tetradecanoyl-[acp]. Tetradecanoyl-[acp] + NAD+ <=> trans-Tetradec-2-enoyl-[acp] + NADH + H+ (R04966, EC 1.3.1.9). Catalysed by enoyl-[acyl-carrier protein] reductase II: CBO3602.
Step 25: Tetradecanoyl-[acp] + Malonyl-[acyl-carrier protein] <=> 3-Oxohexadecanoyl-[acp]. Tetradecanoyl-[acp] + Malonyl-[acyl-carrier protein] <=> 3-Oxohexadecanoyl-[acp] + CO2 + Acyl-carrier protein (R04968, EC 2.3.1.179). Catalysed by 3-oxoacyl-[acyl-carrier-protein] synthase II: fabF.
Step 26: 3-Oxohexadecanoyl-[acp] <=> (3R)-3-Hydroxypalmitoyl-[acyl-carrier protein]. (3R)-3-Hydroxypalmitoyl-[acyl-carrier protein] + NADP+ <=> 3-Oxohexadecanoyl-[acp] + NADPH + H+ (R04543, EC 1.1.1.100). Catalysed by 3-oxoacyl-[acyl-carrier protein] reductase: CBO0502, fabG.
Step 27: (3R)-3-Hydroxypalmitoyl-[acyl-carrier protein] <=> trans-Hexadec-2-enoyl-[acp]. (3R)-3-Hydroxypalmitoyl-[acyl-carrier protein] <=> trans-Hexadec-2-enoyl-[acp] + H2O (R04544, EC 4.2.1.59). Catalysed by 3-hydroxyacyl-[acyl-carrier-protein] dehydratase: fabZ.
Step 28: trans-Hexadec-2-enoyl-[acp] <=> Hexadecanoyl-[acp]. Hexadecanoyl-[acp] + NAD+ <=> trans-Hexadec-2-enoyl-[acp] + NADH + H+ (R04969, EC 1.3.1.9). Catalysed by enoyl-[acyl-carrier protein] reductase II: CBO3602.

Cobalamin biosynthesis, anaerobic, uroporphyrinogen III => sirohydrochlorin => cobyrinate a,c-diamide (module M00924, complete in this genome)
Step 1: Uroporphyrinogen III <=> Precorrin 2. 2 S-Adenosyl-L-methionine + Uroporphyrinogen III <=> 2 S-Adenosyl-L-homocysteine + Precorrin 2 (R03194, EC 2.1.1.107). Catalysed by uroporphyrinogen III methyltransferase / synthase: hemD (CBO0921).
Step 2: Precorrin 2 <=> Sirohydrochlorin. Precorrin 2 + NAD+ <=> Sirohydrochlorin + NADH + H+ (R03947, EC 1.3.1.76). Catalysed by precorrin-2 dehydrogenase: CBO0919.
Step 3: Sirohydrochlorin <=> Cobalt-sirohydrochlorin. Sirohydrochlorin + Cobalt ion <=> Cobalt-sirohydrochlorin + 2 H+ (R05807, EC 4.99.1.3). Catalysed by sirohydrochlorin cobaltochelatase: cbiK (CBO0952).
Step 4: Cobalt-sirohydrochlorin <=> Cobalt-factor III. Cobalt-sirohydrochlorin + S-Adenosyl-L-methionine <=> Cobalt-factor III + S-Adenosyl-L-homocysteine (R05808, EC 2.1.1.151). Catalysed by precorrin-2/cobalt-factor-2 C20-methyltransferase: cbiL (CBO0946).
Step 5: Cobalt-factor III <=> Cobalt-precorrin 4. S-Adenosyl-L-methionine + Cobalt-factor III + Reduced acceptor <=> S-Adenosyl-L-homocysteine + Cobalt-precorrin 4 + Acceptor (R11580, EC 2.1.1.272). Catalysed by precorrin-3B C17-methyltransferase / cobalt-factor III methyltransferase: cbiH (CBO0949).
Step 6: Cobalt-precorrin 4 <=> Cobalt-precorrin 5A. Cobalt-precorrin 4 + S-Adenosyl-L-methionine <=> Cobalt-precorrin 5A + S-Adenosyl-L-homocysteine (R05810, EC 2.1.1.271). Catalysed by precorrin-4/cobalt-precorrin-4 C11-methyltransferase: cbiF (CBO0947).
Step 7: Cobalt-precorrin 5A <=> Cobalt-precorrin 5B. Cobalt-precorrin 5A + H2O <=> Cobalt-precorrin 5B + Acetaldehyde (R07772, EC 3.7.1.12). Catalysed by cobalt-precorrin 5A hydrolase: cbiG (CBO0948).
Step 8: Cobalt-precorrin 5B <=> Cobalt-precorrin 6. Cobalt-precorrin 5B + S-Adenosyl-L-methionine <=> Cobalt-precorrin 6 + S-Adenosyl-L-homocysteine (R07773, EC 2.1.1.195). Catalysed by cobalt-precorrin-5B (C1)-methyltransferase: cbiD (CBO0936).
Step 9: Cobalt-precorrin 6 <=> Cobalt-dihydro-precorrin 6. Cobalt-precorrin 6 + NADH + H+ <=> Cobalt-dihydro-precorrin 6 + NAD+ (R05812, EC 1.3.1.106). Catalysed by precorrin-6A/cobalt-precorrin-6A reductase: cbiJ (CBO0950).
Step 10: Cobalt-dihydro-precorrin 6 <=> Cobalt-precorrin 7. Cobalt-dihydro-precorrin 6 + S-Adenosyl-L-methionine <=> Cobalt-precorrin 7 + S-Adenosyl-L-homocysteine + CO2 (R07774, EC 2.1.1.196). Catalysed by cobalt-precorrin-6B (C15)-methyltransferase: cbiT (CBO0939).
Step 11: Cobalt-precorrin 7 <=> Cobalt-precorrin 8. Cobalt-precorrin 7 + S-Adenosyl-L-methionine <=> Cobalt-precorrin 8 + S-Adenosyl-L-homocysteine (R07775, EC 2.1.1.289). Catalysed by cobalt-precorrin-7 (C5)-methyltransferase: cbiE (CBO0937).
Step 12: Cobalt-precorrin 8 <=> Cobyrinate (R05814, EC 5.4.99.60). Catalysed by precorrin-8X/cobalt-precorrin-8 methylmutase: cobH (CBO0925).
Step 13: Cobyrinate <=> Cob(II)yrinate a,c diamide. Cobyrinate + 2 L-Glutamine + 2 ATP + 2 H2O <=> Cob(II)yrinate a,c diamide + 2 L-Glutamate + 2 ADP + 2 Orthophosphate (R05815, EC 6.3.5.11). Catalysed by cobyrinic acid a,c-diamide synthase: cobB (CBO0924).

Glycolysis (Embden-Meyerhof pathway), glucose => pyruvate (module M00001, complete in this genome)
Step 1: alpha-D-Glucose <=> alpha-D-Glucose 6-phosphate. ATP + alpha-D-Glucose <=> ADP + alpha-D-Glucose 6-phosphate (R01786, EC 2.7.1.2). Catalysed by glucokinase: glcK (CBO1602).
Step 2: alpha-D-Glucose 6-phosphate <=> D-Fructose 6-phosphate (R13199, EC 5.3.1.9). Catalysed by glucose-6-phosphate isomerase: pgi (CBO3278).
Step 3: D-Fructose 6-phosphate <=> D-Fructose 1,6-bisphosphate. ATP + D-Fructose 6-phosphate <=> ADP + D-Fructose 1,6-bisphosphate (R00756, EC 2.7.1.11). Catalysed by 6-phosphofructokinase 1: pfkA (CBO3373).
Step 4: D-Fructose 1,6-bisphosphate <=> Glycerone phosphate + D-Glyceraldehyde 3-phosphate (R01068, EC 4.1.2.13). Catalysed by fructose-bisphosphate aldolase, class II: CBO0193.
Step 5: Glycerone phosphate <=> D-Glyceraldehyde 3-phosphate. D-Glyceraldehyde 3-phosphate <=> Glycerone phosphate (R01015, EC 5.3.1.1). Catalysed by triosephosphate isomerase (TIM): tpiA (CBO0228).
Step 6: D-Glyceraldehyde 3-phosphate <=> 3-Phospho-D-glyceroyl phosphate. D-Glyceraldehyde 3-phosphate + Orthophosphate + NAD+ <=> 3-Phospho-D-glyceroyl phosphate + NADH + H+ (R01061, EC 1.2.1.12, 1.2.1.59). Catalysed by glyceraldehyde 3-phosphate dehydrogenase (phosphorylating): gap1 (CBO0226); glyceraldehyde-3-phosphate dehydrogenase (NAD(P)+) (phosphorylating): gapA2 (CBO1095). Alternatively: D-Glyceraldehyde 3-phosphate + Orthophosphate + NADP+ <=> 3-Phospho-D-glyceroyl phosphate + NADPH + H+ (R01063, EC 1.2.1.59). Catalysed by glyceraldehyde-3-phosphate dehydrogenase (NAD(P)+) (phosphorylating): gapA2.
Step 7: 3-Phospho-D-glyceroyl phosphate <=> 3-Phospho-D-glycerate. ATP + 3-Phospho-D-glycerate <=> ADP + 3-Phospho-D-glyceroyl phosphate (R01512, EC 2.7.2.3). Catalysed by phosphoglycerate kinase: pgK (CBO0227).
Step 8: 3-Phospho-D-glycerate <=> 2-Phospho-D-glycerate. 2-Phospho-D-glycerate <=> 3-Phospho-D-glycerate (R01518, EC 5.4.2.12). Catalysed by 2,3-bisphosphoglycerate-independent phosphoglycerate mutase: gpmI (CBO0229).
Step 9: 2-Phospho-D-glycerate <=> Phosphoenolpyruvate. 2-Phospho-D-glycerate <=> Phosphoenolpyruvate + H2O (R00658, EC 4.2.1.11). Catalysed by enolase 1/2/3: eno (CBO0230).
Step 10: Phosphoenolpyruvate <=> Pyruvate. ATP + Pyruvate <=> ADP + Phosphoenolpyruvate (R00200, EC 2.7.1.40). Catalysed by pyruvate kinase: pykF (CBO3372).

Histidine biosynthesis, PRPP => histidine (module M00026, complete in this genome)
Step 1: 5-Phospho-alpha-D-ribose 1-diphosphate <=> 1-(5-Phospho-D-ribosyl)-ATP. 1-(5-Phospho-D-ribosyl)-ATP + Diphosphate <=> ATP + 5-Phospho-alpha-D-ribose 1-diphosphate (R01071, EC 2.4.2.17). Catalysed by ATP phosphoribosyltransferase: hisG (CBO1566); ATP phosphoribosyltransferase regulatory subunit: hisZ (CBO1565).
Step 2: 1-(5-Phospho-D-ribosyl)-ATP <=> Phosphoribosyl-AMP. 1-(5-Phospho-D-ribosyl)-ATP + H2O <=> Phosphoribosyl-AMP + Diphosphate (R04035, EC 3.6.1.31). Catalysed by phosphoribosyl-ATP pyrophosphohydrolase: hisE (CBO1574).
Step 3: Phosphoribosyl-AMP <=> 5-(5-Phospho-D-ribosylaminoformimino)-1-(5-phosphoribosyl)-imidazole-4-carboxamide. Phosphoribosyl-AMP + H2O <=> 5-(5-Phospho-D-ribosylaminoformimino)-1-(5-phosphoribosyl)-imidazole-4-carboxamide (R04037, EC 3.5.4.19). Catalysed by phosphoribosyl-AMP cyclohydrolase: hisI (CBO1573).
Step 4: 5-(5-Phospho-D-ribosylaminoformimino)-1-(5-phosphoribosyl)-imidazole-4-carboxamide <=> N-(5'-Phospho-D-1'-ribulosylformimino)-5-amino-1-(5''-phospho-D-ribosyl)-4-imidazolecarboxamide (R04640, EC 5.3.1.16). Catalysed by phosphoribosylformimino-5-aminoimidazole carboxamide ribotide isomerase: hisA (CBO1570).
Step 5: N-(5'-Phospho-D-1'-ribulosylformimino)-5-amino-1-(5''-phospho-D-ribosyl)-4-imidazolecarboxamide <=> D-erythro-1-(Imidazol-4-yl)glycerol 3-phosphate. N-(5'-Phospho-D-1'-ribulosylformimino)-5-amino-1-(5''-phospho-D-ribosyl)-4-imidazolecarboxamide + L-Glutamine <=> D-erythro-1-(Imidazol-4-yl)glycerol 3-phosphate + 1-(5'-Phosphoribosyl)-5-amino-4-imidazolecarboxamide + L-Glutamate (R04558, EC 4.3.2.10). Catalysed by imidazole glycerol-phosphate synthase subunit HisF: hisF (CBO1572); imidazole glycerol-phosphate synthase subunit HisH: hisH (CBO1569).
Step 6: D-erythro-1-(Imidazol-4-yl)glycerol 3-phosphate <=> 3-(Imidazol-4-yl)-2-oxopropyl phosphate. D-erythro-1-(Imidazol-4-yl)glycerol 3-phosphate <=> 3-(Imidazol-4-yl)-2-oxopropyl phosphate + H2O (R03457, EC 4.2.1.19). Catalysed by imidazoleglycerol-phosphate dehydratase: hisB (CBO1568).
Step 7: 3-(Imidazol-4-yl)-2-oxopropyl phosphate <=> L-Histidinol phosphate. L-Histidinol phosphate + 2-Oxoglutarate <=> 3-(Imidazol-4-yl)-2-oxopropyl phosphate + L-Glutamate (R03243, EC 2.6.1.9). Catalysed by histidinol-phosphate aminotransferase: hisC (CBO1571).
Step 8: L-Histidinol phosphate <=> L-Histidinol. L-Histidinol phosphate + H2O <=> L-Histidinol + Orthophosphate (R03013, EC 3.1.3.15). Catalysed by histidinol-phosphatase (PHP family): CBO2571.
Step 9: L-Histidinol <=> L-Histidinal. L-Histidinol + NAD+ <=> L-Histidinal + NADH + H+ (R03012, EC 1.1.1.23). Catalysed by histidinol dehydrogenase: hisD (CBO1567).
Step 10: L-Histidinal <=> L-Histidine. L-Histidinal + H2O + NAD+ <=> L-Histidine + NADH + H+ (R01163, EC 1.1.1.23). Catalysed by histidinol dehydrogenase: hisD.

UDP-MurNAc biosynthesis, Fru-6P => UDP-MurNAc (module M00995, complete in this genome)
Step 1: D-Fructose 6-phosphate <=> D-Glucosamine 6-phosphate. L-Glutamine + D-Fructose 6-phosphate <=> L-Glutamate + D-Glucosamine 6-phosphate (R00768, EC 2.6.1.16). Catalysed by glutamine---fructose-6-phosphate transaminase (isomerizing): glmS (CBO3410).
Step 2: D-Glucosamine 6-phosphate <=> alpha-D-Glucosamine 1-phosphate. alpha-D-Glucosamine 1-phosphate <=> D-Glucosamine 6-phosphate (R02060, EC 5.4.2.10). Catalysed by phosphoglucosamine mutase: glmM (CBO3420).
Step 3: alpha-D-Glucosamine 1-phosphate <=> N-Acetyl-alpha-D-glucosamine 1-phosphate. Acetyl-CoA + alpha-D-Glucosamine 1-phosphate <=> CoA + N-Acetyl-alpha-D-glucosamine 1-phosphate (R05332, EC 2.3.1.157). Catalysed by bifunctional UDP-N-acetylglucosamine pyrophosphorylase / glucosamine-1-phosphate N-acetyltransferase: glmU (CBO3545).
Step 4: N-Acetyl-alpha-D-glucosamine 1-phosphate <=> UDP-N-acetyl-alpha-D-glucosamine. UTP + N-Acetyl-alpha-D-glucosamine 1-phosphate <=> Diphosphate + UDP-N-acetyl-alpha-D-glucosamine (R00416, EC 2.7.7.23). Catalysed by bifunctional UDP-N-acetylglucosamine pyrophosphorylase / glucosamine-1-phosphate N-acetyltransferase: glmU.
Step 5: UDP-N-acetyl-alpha-D-glucosamine <=> UDP-N-acetyl-3-(1-carboxyvinyl)-D-glucosamine. Phosphoenolpyruvate + UDP-N-acetyl-alpha-D-glucosamine <=> UDP-N-acetyl-3-(1-carboxyvinyl)-D-glucosamine + Orthophosphate (R00660, EC 2.5.1.7). Catalysed by UDP-N-acetylglucosamine 1-carboxyvinyltransferase: murA (CBO0159), murAB (CBO3566).
Step 6: UDP-N-acetyl-3-(1-carboxyvinyl)-D-glucosamine <=> UDP-N-acetylmuramate. UDP-N-acetylmuramate + NAD+ <=> UDP-N-acetyl-3-(1-carboxyvinyl)-D-glucosamine + NADH + H+ (R03191, EC 1.3.1.98). Catalysed by UDP-N-acetylmuramate dehydrogenase: murB (CBO3378). Alternatively: UDP-N-acetylmuramate + NADP+ <=> UDP-N-acetyl-3-(1-carboxyvinyl)-D-glucosamine + NADPH + H+ (R03192, EC 1.3.1.98). Catalysed by UDP-N-acetylmuramate dehydrogenase: murB.

Pyrimidine degradation, uracil => beta-alanine, thymine => 3-aminoisobutanoate (module M00046, complete in this genome)
Step 1: Uracil <=> 5,6-Dihydrouracil. 5,6-Dihydrouracil + NAD+ <=> Uracil + NADH + H+ (R00977, EC 1.3.1.1). Catalysed by dihydropyrimidine dehydrogenase (NAD+) subunit PreT: CBO2820; dihydropyrimidine dehydrogenase (NAD+) subunit PreA: CBO2819.
Step 2: 5,6-Dihydrouracil <=> 3-Ureidopropionate. 5,6-Dihydrouracil + H2O <=> 3-Ureidopropionate (R02269, EC 3.5.2.2). Catalysed by dihydropyrimidinase: CBO2886.
Step 3: 3-Ureidopropionate <=> beta-Alanine. 3-Ureidopropionate + H2O <=> beta-Alanine + CO2 + Ammonia (R00905, EC 3.5.1.6). Catalysed by beta-ureidopropionase / N-carbamoyl-L-amino-acid hydrolase: CBO0629.
Step 4: New starting compound: Thymine <=> (R)-5,6-Dihydrothymine. (R)-5,6-Dihydrothymine + NAD+ <=> Thymine + NADH + H+ (R11026, EC 1.3.1.1). Catalysed by dihydropyrimidine dehydrogenase (NAD+) subunit PreT: CBO2820; dihydropyrimidine dehydrogenase (NAD+) subunit PreA: CBO2819.
Step 5: (R)-5,6-Dihydrothymine <=> (R)-3-Ureidoisobutyrate. (R)-5,6-Dihydrothymine + H2O <=> (R)-3-Ureidoisobutyrate (R03055, EC 3.5.2.2). Catalysed by dihydropyrimidinase: CBO2886.
Step 6: (R)-3-Ureidoisobutyrate <=> (R)-3-Amino-2-methylpropanoate. (R)-3-Ureidoisobutyrate + H2O <=> (R)-3-Amino-2-methylpropanoate + CO2 + Ammonia (R04666, EC 3.5.1.6). Catalysed by beta-ureidopropionase / N-carbamoyl-L-amino-acid hydrolase: CBO0629.

Threonine biosynthesis, aspartate => homoserine => threonine (module M00018, complete in this genome)
Step 1: L-Aspartate <=> 4-Phospho-L-aspartate. ATP + L-Aspartate <=> ADP + 4-Phospho-L-aspartate (R00480, EC 2.7.2.4). Catalysed by aspartate kinase: lysC (CBO1640), CBO2410, lysC (CBO3337).
Step 2: 4-Phospho-L-aspartate <=> L-Aspartate 4-semialdehyde. L-Aspartate 4-semialdehyde + Orthophosphate + NADP+ <=> 4-Phospho-L-aspartate + NADPH + H+ (R02291, EC 1.2.1.11). Catalysed by aspartate-semialdehyde dehydrogenase: asd (CBO3151).
Step 3: L-Aspartate 4-semialdehyde <=> L-Homoserine. L-Homoserine + NAD+ <=> L-Aspartate 4-semialdehyde + NADH + H+ (R01773, EC 1.1.1.3). Catalysed by homoserine dehydrogenase: hom (CBO1641), hom (CBO1875). Alternatively: L-Homoserine + NADP+ <=> L-Aspartate 4-semialdehyde + NADPH + H+ (R01775, EC 1.1.1.3). Catalysed by homoserine dehydrogenase: hom.
Step 4: L-Homoserine <=> O-Phospho-L-homoserine. ATP + L-Homoserine <=> ADP + O-Phospho-L-homoserine (R01771, EC 2.7.1.39). Catalysed by homoserine kinase: thrB (CBO1639).
Step 5: O-Phospho-L-homoserine <=> L-Threonine. O-Phospho-L-homoserine + H2O <=> L-Threonine + Orthophosphate (R01466, EC 4.2.3.1). Catalysed by threonine synthase: thrC (CBO1638).

Adenine ribonucleotide degradation, AMP => Urate (module M00958, complete in this genome)
Step 1: AMP <=> IMP. Reaction R00181.
Step 2: IMP <=> Inosine. IMP + H2O <=> Inosine + Orthophosphate (R01126, EC 3.1.3.5). Catalysed by 5'/3'-nucleotidase: surE (CBO0233).
Step 3: From the substrate of step 1: AMP <=> Adenosine. AMP + H2O <=> Adenosine + Orthophosphate (R00183, EC 3.1.3.5). Catalysed by 5'/3'-nucleotidase: surE.
Step 4: Adenosine <=> Inosine. Adenosine + H2O <=> Inosine + Ammonia (R01560, EC 3.5.4.4). Catalysed by adenosine deaminase: add (CBO0991); purine-nucleoside/S-methyl-5'-thioadenosine phosphorylase / adenosine deaminase: CBO2528.
Step 5: Inosine <=> Hypoxanthine. Inosine + Orthophosphate <=> Hypoxanthine + alpha-D-Ribose 1-phosphate (R01863, EC 2.4.2.1). Catalysed by purine-nucleoside phosphorylase: punA (CBO1864); purine-nucleoside/S-methyl-5'-thioadenosine phosphorylase / adenosine deaminase: CBO2528; purine/pyrimidine-nucleoside phosphorylase: CBO3181.
Step 6: Hypoxanthine <=> Xanthine. Hypoxanthine + NAD+ + H2O <=> Xanthine + NADH + H+ (R01768, EC 1.17.1.4). Catalysed by xanthine dehydrogenase molybdenum-binding subunit: xdhA2 (CBO1285); xanthine dehydrogenase FAD-binding subunit: xdhB2 (CBO1286); xanthine dehydrogenase iron-sulfur-binding subunit: xdhC2 (CBO1287).
Step 7: Xanthine <=> Urate. Xanthine + NAD+ + H2O <=> Urate + NADH + H+ (R02103, EC 1.17.1.4). Catalysed by xanthine dehydrogenase molybdenum-binding subunit: xdhA2; xanthine dehydrogenase FAD-binding subunit: xdhB2; xanthine dehydrogenase iron-sulfur-binding subunit: xdhC2.

Citrate cycle, first carbon oxidation, oxaloacetate => 2-oxoglutarate (module M00010, complete in this genome)
Step 1: Oxaloacetate + Acetyl-CoA <=> Citrate. Citrate + CoA <=> Acetyl-CoA + H2O + Oxaloacetate (R00351, EC 2.3.3.3). Catalysed by citrate (Re)-synthase: CBO0417.
Step 2: Citrate <=> Isocitrate. Citrate <=> cis-Aconitate + H2O (R01325, EC 4.2.1.3). Catalysed by aconitate hydratase: CBO0418. Then: Isocitrate <=> cis-Aconitate + H2O (R01900, EC 4.2.1.3). Catalysed by aconitate hydratase: CBO0418. Alternatively: Citrate <=> Isocitrate (R01324, EC 4.2.1.3). Catalysed by aconitate hydratase: CBO0418.
Step 3: Isocitrate <=> 2-Oxoglutarate. Isocitrate + NAD+ <=> 2-Oxoglutarate + CO2 + NADH + H+ (R00709, EC 1.1.1.41). Catalysed by isocitrate dehydrogenase (NAD+): CBO0419.

NAD biosynthesis, aspartate => quinolinate => NAD (module M00115, complete in this genome)
Step 1: L-Aspartate <=> Iminoaspartate. L-Aspartate + Oxygen <=> Iminoaspartate + Hydrogen peroxide (R00481, EC 1.4.3.16). Catalysed by L-aspartate oxidase: nadB (CBO1447A).
Step 2: Iminoaspartate <=> Quinolinate. Quinolinate + 2 H2O + Orthophosphate <=> Iminoaspartate + Glycerone phosphate (R04292, EC 2.5.1.72). Catalysed by quinolinate synthase: nadA (CBO1448).
Step 3: Quinolinate <=> Nicotinate D-ribonucleotide. Nicotinate D-ribonucleotide + Diphosphate + CO2 <=> Quinolinate + 5-Phospho-alpha-D-ribose 1-diphosphate (R03348, EC 2.4.2.19). Catalysed by nicotinate-nucleotide pyrophosphorylase (carboxylating): nadC (CBO1447).
Step 4: Nicotinate D-ribonucleotide <=> Deamino-NAD+. ATP + Nicotinate D-ribonucleotide <=> Diphosphate + Deamino-NAD+ (R03005, EC 2.7.7.18). Catalysed by nicotinate-nucleotide adenylyltransferase: nadD (CBO2984).
Step 5: Deamino-NAD+ <=> NAD+. ATP + Deamino-NAD+ + L-Glutamine + H2O <=> AMP + Diphosphate + NAD+ + L-Glutamate (R00257, EC 6.3.5.1). Catalysed by NAD+ synthase (glutamine-hydrolysing): nadE (CBO0537).

Pantothenate biosynthesis, valine/L-aspartate => pantothenate (module M00119, complete in this genome)
Step 1: L-Valine <=> 3-Methyl-2-oxobutanoic acid. L-Valine + 2-Oxoglutarate <=> 3-Methyl-2-oxobutanoic acid + L-Glutamate (R01214, EC 2.6.1.42). Catalysed by branched-chain amino acid aminotransferase: CBO2756.
Step 2: 3-Methyl-2-oxobutanoic acid <=> 2-Dehydropantoate. 5,10-Methylenetetrahydrofolate + 3-Methyl-2-oxobutanoic acid + H2O <=> Tetrahydrofolate + 2-Dehydropantoate (R01226, EC 2.1.2.11). Catalysed by 3-methyl-2-oxobutanoate hydroxymethyltransferase: panB (CBO0425).
Step 3: 2-Dehydropantoate <=> (R)-Pantoate. (R)-Pantoate + NADP+ <=> 2-Dehydropantoate + NADPH + H+ (R02472, EC 1.1.1.169). Catalysed by 2-dehydropantoate 2-reductase: panE (CBO1170).
Step 4: New starting compound: L-Aspartate <=> beta-Alanine. L-Aspartate <=> beta-Alanine + CO2 (R00489, EC 4.1.1.11, 4.1.1.15). Catalysed by aspartate 1-decarboxylase: panD (CBO0423); glutamate decarboxylase: gadA (CBO1917).
Step 5: (R)-Pantoate + beta-Alanine <=> Pantothenate. ATP + (R)-Pantoate + beta-Alanine <=> AMP + Diphosphate + Pantothenate (R02473, EC 6.3.2.1). Catalysed by pantoate--beta-alanine ligase: panC (CBO0424).

Pentose phosphate pathway, non-oxidative phase, fructose-6P => ribose-5P (module M00007, complete in this genome)
Step 1: D-Fructose 6-phosphate + D-Glyceraldehyde 3-phosphate <=> D-Erythrose 4-phosphate + D-Xylulose 5-phosphate (R01067, EC 2.2.1.1). Catalysed by transketolase: tkt' (CBO3394), tkt (CBO3395).
Step 2: D-Erythrose 4-phosphate + D-Fructose 6-phosphate <=> Sedoheptulose 7-phosphate + D-Glyceraldehyde 3-phosphate. Sedoheptulose 7-phosphate + D-Glyceraldehyde 3-phosphate <=> D-Erythrose 4-phosphate + D-Fructose 6-phosphate (R08575, EC 2.2.1.2). Catalysed by transaldolase: tal (CBO1292), CBO2153.
Step 3: Sedoheptulose 7-phosphate + D-Glyceraldehyde 3-phosphate <=> D-Ribose 5-phosphate + D-Xylulose 5-phosphate (R01641, EC 2.2.1.1). Catalysed by transketolase: tkt', tkt.
Step 4: D-Xylulose 5-phosphate <=> D-Ribulose 5-phosphate. D-Ribulose 5-phosphate <=> D-Xylulose 5-phosphate (R01529, EC 5.1.3.1). Catalysed by ribulose-phosphate 3-epimerase: CBO2502.
Step 5: D-Ribulose 5-phosphate <=> D-Ribose 5-phosphate. D-Ribose 5-phosphate <=> D-Ribulose 5-phosphate (R01056, EC 5.3.1.6). Catalysed by ribose 5-phosphate isomerase B: rpiB (CBO0144).

Coenzyme A biosynthesis, pantothenate => CoA (module M00120, complete in this genome)
Step 1: Pantothenate <=> D-4'-Phosphopantothenate. ATP + Pantothenate <=> ADP + D-4'-Phosphopantothenate (R03018, EC 2.7.1.33). Catalysed by type III pantothenate kinase: CBO3522.
Step 2: D-4'-Phosphopantothenate <=> (R)-4'-Phosphopantothenoyl-L-cysteine. CTP + D-4'-Phosphopantothenate + L-Cysteine <=> CMP + Diphosphate + (R)-4'-Phosphopantothenoyl-L-cysteine (R04231, EC 6.3.2.5). Catalysed by phosphopantothenoylcysteine decarboxylase / phosphopantothenate---cysteine ligase: coaBC (CBO2512).
Step 3: (R)-4'-Phosphopantothenoyl-L-cysteine <=> Pantetheine 4'-phosphate. (R)-4'-Phosphopantothenoyl-L-cysteine <=> Pantetheine 4'-phosphate + CO2 (R03269, EC 4.1.1.36). Catalysed by phosphopantothenoylcysteine decarboxylase / phosphopantothenate---cysteine ligase: coaBC.
Step 4: Pantetheine 4'-phosphate <=> Dephospho-CoA. ATP + Pantetheine 4'-phosphate <=> Diphosphate + Dephospho-CoA (R03035, EC 2.7.7.3). Catalysed by pantetheine-phosphate adenylyltransferase: CBO2494.
Step 5: Dephospho-CoA <=> CoA. ATP + Dephospho-CoA <=> ADP + CoA (R00130, EC 2.7.1.24). Catalysed by dephospho-CoA kinase: coaE (CBO3013).

C1-unit interconversion, prokaryotes (module M00140, complete in this genome)
Step 1: Tetrahydrofolate <=> 5,10-Methylenetetrahydrofolate. 5,10-Methylenetetrahydrofolate + Glycine + H2O <=> Tetrahydrofolate + L-Serine (R00945, EC 2.1.2.1). Catalysed by glycine hydroxymethyltransferase: glyA (CBO2595).
Step 2: 5,10-Methylenetetrahydrofolate <=> 5,10-Methenyltetrahydrofolate. 5,10-Methylenetetrahydrofolate + NADP+ <=> 5,10-Methenyltetrahydrofolate + NADPH (R01220, EC 1.5.1.5). Catalysed by methylenetetrahydrofolate dehydrogenase (NADP+) / methenyltetrahydrofolate cyclohydrolase: CBO1172.
Step 3: 5,10-Methenyltetrahydrofolate <=> 10-Formyltetrahydrofolate. 5,10-Methenyltetrahydrofolate + H2O <=> 10-Formyltetrahydrofolate + H+ (R01655, EC 3.5.4.9). Catalysed by methylenetetrahydrofolate dehydrogenase (NADP+) / methenyltetrahydrofolate cyclohydrolase: CBO1172; methenyltetrahydrofolate cyclohydrolase: fchA (CBO1171).
Step 4: 10-Formyltetrahydrofolate <=> Tetrahydrofolate. Tetrahydrofolate + Formate + ATP <=> ADP + Orthophosphate + 10-Formyltetrahydrofolate (R00943, EC 6.3.4.3). Catalysed by formate--tetrahydrofolate ligase: fhs (CBO3523).

Glycine cleavage system (module M00621, complete in this genome)
Step 1: Glycine + Lipoylprotein <=> [Protein]-S8-aminomethyldihydrolipoyllysine + CO2 (R03425, EC 1.4.4.2). Catalysed by glycine cleavage system P protein (glycine dehydrogenase) subunit 1: gcvP (CBO0698); glycine cleavage system P protein (glycine dehydrogenase) subunit 2: gcvP' (CBO0699).
Step 2: [Protein]-S8-aminomethyldihydrolipoyllysine + Tetrahydrofolate <=> Dihydrolipoylprotein + 5,10-Methylenetetrahydrofolate + Ammonia (R04125, EC 2.1.2.10). Catalysed by glycine cleavage system T protein (aminomethyltransferase): gcvT (CBO0696).
Step 3: Dihydrolipoylprotein <=> Lipoylprotein. Dihydrolipoylprotein + NAD+ <=> Lipoylprotein + NADH + H+ (R03815, EC 1.8.1.4). Catalysed by dihydrolipoyl dehydrogenase: pdhD1 (CBO0700), acoL (CBO1634).
Step 4: From the substrate of step 2: Glycine + Tetrahydrofolate <=> Ammonia + 5,10-Methylenetetrahydrofolate. Glycine + Tetrahydrofolate + NAD+ <=> 5,10-Methylenetetrahydrofolate + Ammonia + CO2 + NADH + H+ (R01221, EC 1.4.1.27). Catalysed by glycine cleavage system P protein (glycine dehydrogenase) subunit 1: gcvP; glycine cleavage system P protein (glycine dehydrogenase) subunit 2: gcvP'; dihydrolipoyl dehydrogenase: pdhD1, acoL; glycine cleavage system T protein (aminomethyltransferase): gcvT; glycine cleavage system H protein: gcvH (CBO0697).

Fatty acid biosynthesis, initiation (module M00082, complete in this genome)
Step 1: Acetyl-CoA <=> Malonyl-CoA. ATP + Acetyl-CoA + HCO3- <=> ADP + Orthophosphate + Malonyl-CoA (R00742, EC 6.4.1.2). Catalysed by acetyl-CoA carboxylase, biotin carboxylase subunit: accC (CBO3596); acetyl-CoA carboxylase carboxyl transferase subunit alpha: accA (CBO3594); acetyl-CoA carboxylase carboxyl transferase subunit beta: accD (CBO3595); acetyl-CoA carboxylase biotin carboxyl carrier protein: accB (CBO3598).
Step 2: Malonyl-CoA <=> Malonyl-[acyl-carrier protein]. Malonyl-CoA + Acyl-carrier protein <=> CoA + Malonyl-[acyl-carrier protein] (R01626, EC 2.3.1.39). Catalysed by [acyl-carrier-protein] S-malonyltransferase: fabD (CBO3601).
Step 3: From the substrate of step 1: Acetyl-CoA <=> Acetyl-[acyl-carrier protein]. Reaction R01624.
Step 4: Acetyl-[acyl-carrier protein] + Malonyl-[acyl-carrier protein] <=> Acetoacetyl-[acp]. Reaction R04355 (fabF), as in step 1 of module M00083.
Alternative to steps 3-4: Acetyl-CoA + Malonyl-[acyl-carrier protein] <=> Acetoacetyl-[acp]. Acetyl-CoA + Malonyl-[acyl-carrier protein] <=> Acetoacetyl-[acp] + CoA + CO2 (R10707, EC 2.3.1.180). Catalysed by 3-oxoacyl-[acyl-carrier-protein] synthase III: CBO0718, fabH (CBO3604).

Pyruvate oxidation, pyruvate => acetyl-CoA (module M00307, complete in this genome)
Step 1: Pyruvate + Thiamin diphosphate => 2-(alpha-Hydroxyethyl)thiamine diphosphate. Reaction R00014.
Step 2: 2-(alpha-Hydroxyethyl)thiamine diphosphate + Enzyme N6-(lipoyl)lysine => [Dihydrolipoyllysine-residue acetyltransferase] S-acetyldihydrolipoyllysine + Thiamin diphosphate. Reaction R03270.
Step 3: [Dihydrolipoyllysine-residue acetyltransferase] S-acetyldihydrolipoyllysine => Acetyl-CoA + Enzyme N6-(dihydrolipoyl)lysine. Acetyl-CoA + Enzyme N6-(dihydrolipoyl)lysine <=> CoA + [Dihydrolipoyllysine-residue acetyltransferase] S-acetyldihydrolipoyllysine (R02569, EC 2.3.1.12). Catalysed by pyruvate dehydrogenase E2 component (dihydrolipoyllysine-residue acetyltransferase): acoC (CBO1633).
Alternative to steps 1-3: Pyruvate <=> Acetyl-CoA. Pyruvate + CoA + NAD+ <=> Acetyl-CoA + CO2 + NADH + H+ (R00209, EC 1.2.1.104). Catalysed by dihydrolipoyl dehydrogenase: pdhD1, acoL; pyruvate dehydrogenase E2 component (dihydrolipoyllysine-residue acetyltransferase): acoC. Alternatively: 2 Reduced ferredoxin + Acetyl-CoA + CO2 + 2 H+ <=> 2 Oxidized ferredoxin + Pyruvate + CoA (R01196, EC 1.2.7.1, 1.2.7.11). Catalysed by 2-oxoglutarate/2-oxoacid ferredoxin oxidoreductase subunit alpha: CBO3423; 2-oxoglutarate/2-oxoacid ferredoxin oxidoreductase subunit beta: CBO3422; pyruvate-ferredoxin/flavodoxin oxidoreductase: nifJ1 (CBO1192), nifJ2 (CBO2760). Alternatively: Pyruvate + CoA + Oxidized flavodoxin <=> Acetyl-CoA + CO2 + Reduced flavodoxin (R10866, EC 1.2.8.1). Catalysed by pyruvate-ferredoxin/flavodoxin oxidoreductase: nifJ1, nifJ2.
Step 4: Enzyme N6-(dihydrolipoyl)lysine <=> Enzyme N6-(lipoyl)lysine. Enzyme N6-(dihydrolipoyl)lysine + NAD+ <=> Enzyme N6-(lipoyl)lysine + NADH + H+ (R07618, EC 1.8.1.4). Catalysed by dihydrolipoyl dehydrogenase: pdhD1, acoL.

Guanine ribonucleotide degradation, GMP => Urate (module M00959, complete in this genome)
Step 1: GMP <=> Guanosine. GMP + H2O <=> Guanosine + Orthophosphate (R01227, EC 3.1.3.5). Catalysed by 5'/3'-nucleotidase: surE.
